Pantothenate and CoA biosynthesis in [Clostridium] clostridioforme 90B1
Subsystem of 999409.3 (emmamglass/ProbioticsAndWomensHealth), a genome-scale metabolic model of [Clostridium] clostridioforme 90B1. It holds 14 reactions and 21 genes.
The model file names no subsystems; reactions are grouped by the subsystem or pathway that their identifiers have in BiGG, VMH, KEGG or MetaCyc, so a group may be only a fragment of its pathway.
Identifiers like lacy:A4V08_08600 are KEGG genes, often of other species, which seem to stand in for this genome's matching genes.

reaction | equation | compartment | EC | gene rule | PMID
rxn37906_c: (R)-Pantoate:NADP+ 2-oxidoreductase | Pantoate + NADP ⇌ 2-Dehydropantoate + NADPH + H+ | cytosol | 1.1.1.169 | lacy:A4V08_08600 or lacy:A4V08_27115 or sdz:Asd1617_00381 | -
rxn06023_c: CoA:apo-[acyl-carrier-protein] pantetheinephosphotransferase | apo-ACP + CoA ⇌ Adenosine 3-5-bisphosphate + ACP | cytosol | 2.7.8.-, 2.7.8.7 | lacy:A4V08_12085 or lacy:A4V08_34310 or rto:RTO_29340 | -
rxn33164_c: Acetolactate Synthase | 2 Pyruvate + H+ → CO2 + ALCTT | cytosol | 2.2.1.6 | lacy:A4V08_21950 or lacy:A4V08_06960 or lacy:A4V08_23505 | -
rxn33637_c: 2,3-Dihydroxy-3-Methylbutanoate:Nadp+ Oxidoreductase (Isomerizing) | ALCTT + NADPH + H+ ⇌ NADP + 2,3-Dihydroxy-isovalerate | cytosol | 1.1.1.86 | lacy:A4V08_06955 | -
rxn32553_c: 2,3-Dihydroxy-3-methylbutanoate hydro-lyase | 2,3-Dihydroxy-isovalerate → H2O + 3-Methyl-2-oxobutanoate | cytosol | 4.2.1.9 | cbol:CGC65_26160 or lacy:A4V08_07745 or lacy:A4V08_09265 or lacy:A4V08_23500 or lacy:A4V08_14520 | -
rxn02128_c: ATP:pantothenate 4'-phosphotransferase | Pantetheine + ATP ⇌ Phosphopantetheine + ADP + H+ | cytosol | 2.7.1.33, 2.7.1.34 | lacy:A4V08_32885 | -
rxn02176_c: Dephospho-CoA nucleotidohydrolase | H2O + Dephospho-CoA ⇌ AMP + 2 H+ + Phosphopantetheine | cytosol | 3.6.1.9 | arf:AR1Y2_0359 | -
rxn32643_c: Pantetheine-Phosphate Adenylyltransferase | ATP + Phosphopantetheine → PPi + Dephospho-CoA | cytosol | 2.7.7.3 | lacy:A4V08_34815 | -
rxn33067_c: Dephospho-Coa Kinase | Dephospho-CoA + ATP → ADP + CoA + H+ | cytosol | 2.7.1.24 | lacy:A4V08_01570 | -
rxn03047_c: ATP:pantothenate 4'-phosphotransferase | N-Pantothenoylcysteine + ATP ⇌ ADP + H+ + (R)-4'-Phosphopantothenoyl-L-cysteine | cytosol | 2.7.1.33 | lacy:A4V08_32885 | -
rxn02341_c: N-[(R)-4'-Phosphopantothenoyl]-L-cysteine carboxy-lyase | (R)-4'-Phosphopantothenoyl-L-cysteine + H+ → Phosphopantetheine + CO2 | cytosol | 4.1.1.36 | ast:Asulf_00329 or lacy:A4V08_32890 | -
R03018_c: ATP:pantothenate 4-phosphotransferase | H2O [cytosol] + ATP [cytosol] + PAN [extracellular] → ADP [cytosol] + Phosphate [cytosol] + H+ [cytosol] + PAN [cytosol] | several | - | - | -
rxn12510_c: ATP:pantothenate 4'-phosphotransferase | PAN + ATP ⇌ ADP + H+ + 4-phosphopantothenate | cytosol | 2.7.1.33 | lacy:A4V08_32885 | -
rxn09177_c: (R)-4'-Phosphopantothenate:L-Cysteine Ligase | 4-phosphopantothenate + CTP + L-Cysteine → CMP + PPi + 2 H+ + (R)-4'-Phosphopantothenoyl-L-cysteine | cytosol | 6.3.2.5 | ast:Asulf_00329 or lacy:A4V08_32890 | -

Genes: cbol:CGC65_26160, lacy:A4V08_07745, lacy:A4V08_09265, lacy:A4V08_23500, lacy:A4V08_14520, ast:Asulf_00329, lacy:A4V08_32890, lacy:A4V08_06955, lacy:A4V08_08600, lacy:A4V08_27115, sdz:Asd1617_00381, lacy:A4V08_01570, lacy:A4V08_12085, lacy:A4V08_34310, rto:RTO_29340, arf:AR1Y2_0359, lacy:A4V08_21950, lacy:A4V08_06960, lacy:A4V08_23505, lacy:A4V08_34815, lacy:A4V08_32885